Cardiolipin Biosynthesis CL(18:0/20:2(11Z,14Z)/20:5(5Z,8Z,11Z,14Z,17Z)/20:3(11Z,14Z,17Z)) (SMP0213129)

Organism: Homo sapiens
Category: Metabolite Pathway / Metabolic

Summary
Cardiolipin (CL) is an important component of the inner mitochondrial membrane where it constitutes about 20% of the total lipid composition. It is essential for the optimal function of numerous enzymes that are involved in mitochondrial energy metabolism (Wikipedia). Cardiolipin biosynthesis occurs mainly in the mitochondria, but there also exists an alternative synthesis route for CDP-diacylglycerol that takes place in the endoplasmic reticulum. This second route may supplement this pathway. All membrane-localized enzymes are coloured dark green in the image. First, dihydroxyacetone phosphate (or glycerone phosphate) from glycolysis is used by the cytosolic enzyme glycerol-3-phosphate dehydrogenase [NAD(+)] to synthesize sn-glycerol 3-phosphate. Second, the mitochondrial outer membrane enzyme glycerol-3-phosphate acyltransferase esterifies an acyl-group to the sn-1 position of sn-glycerol 3-phosphate to form 1-acyl-sn-glycerol 3-phosphate (lysophosphatidic acid or LPA). Third, the enzyme 1-acyl-sn-glycerol-3-phosphate acyltransferase converts LPA into phosphatidic acid (PA or 1,2-diacyl-sn-glycerol 3-phosphate) by esterifying an acyl-group to the sn-2 position of the glycerol backbone. PA is then transferred to the inner mitochondrial membrane to continue cardiolipin synthesis. Fourth, magnesium-dependent phosphatidate cytidylyltransferase catalyzes the conversion of PA into CDP-diacylglycerol. Fifth, CDP-diacylglycerol--glycerol-3-phosphate 3-phosphatidyltransferase synthesizes phosphatidylglycerophosphate (PGP). Sixth, phosphatidylglycerophosphatase and protein-tyrosine phosphatase dephosphorylates PGP to form phosphatidylglycerol (PG). Last, cardiolipin synthase catalyzes the synthesis of cardiolipin by transferring a phosphatidyl group from a second CDP-diacylglycerol to PG. It requires a divalent metal cation cofactor.

Proteins
Glycerol-3-phosphate dehydrogenase [NAD(+)], cytoplasmic (GPD1, P21695); 1-Acyl-sn-glycerol-3-phosphate acyltransferase epsilon (AGPAT5, Q9NUQ2); Phosphatidate cytidylyltransferase 2 (CDS2, O95674); CDP-diacylglycerol--glycerol-3-phosphate 3-phosphatidyltransferase, mitochondrial (PGS1, Q32NB8); Phosphatidylglycerophosphatase and protein-tyrosine phosphatase 1 (PTPMT1, Q8WUK0); Cardiolipin synthase (CRLS1, Q9UJA2); Glycerol-3-phosphate acyltransferase

Genes in the diagram
GPAM

Metabolites
Coenzyme A; Cytidine monophosphate; Cytidine triphosphate; Dihydroxyacetone phosphate; Eicosadienoyl-CoA; Glycerol 3-phosphate; Heptadecanoyl-CoA; Hydrogen Ion; LysoPA(18:0/0:0); NAD; NADH; PA(18:0/20:2(11Z,14Z)); PG(16:0/16:0); Phosphate; Pyrophosphate; Water

Reactions among these elements
1. Dihydroxyacetone phosphate + NADH => Glycerol 3-phosphate + NAD; enzyme: Glycerol-3-phosphate dehydrogenase [NAD(+)], cytoplasmic (GPD1)
2. LysoPA(18:0/0:0) + Eicosadienoyl-CoA => Coenzyme A + PA(18:0/20:2(11Z,14Z)); enzyme: 1-Acyl-sn-glycerol-3-phosphate acyltransferase epsilon

References
PMID 16678169, PMID 21173190, PMID 22409430, PMID 18238778, PMID 16460752, PMID 24549054, PMID 7772607, PMID 14702039, PMID 17974005